Cardiolipin Biosynthesis CL(14:0/a-15:0/i-17:0/i-20:0) (PW204346)

Organism: Homo sapiens
Category: Metabolic

Reactions among these elements:
1. Dihydroxyacetone phosphate + NADH => Glycerol 3-phosphate + NAD; enzyme: Glycerol-3-phosphate dehydrogenase [NAD(+)], cytoplasmic (GPD1)
2. Tetradecanoyl-CoA  + Glycerol 3-phosphate => Coenzyme A + LysoPA(14:0/0:0); enzyme: Glycerol-3-phosphate acyltransferase (GPAM), glycerol-3-phosphate acyltransferase

Proteins:
Glycerol-3-phosphate dehydrogenase [NAD(+)], cytoplasmic (GPD1, P21695); 1-Acyl-sn-glycerol-3-phosphate acyltransferase epsilon (AGPAT5, Q9NUQ2); Phosphatidate cytidylyltransferase 2 (CDS2, O95674); CDP-diacylglycerol--glycerol-3-phosphate 3-phosphatidyltransferase, mitochondrial (PGS1, Q32NB8); Phosphatidylglycerophosphatase and protein-tyrosine phosphatase 1 (PTPMT1, Q8WUK0); Cardiolipin synthase (CRLS1, Q9UJA2); Glycerol-3-phosphate acyltransferase

Genes in the diagram:
GPAM

Metabolites:
Anteisopentadecanoyl-CoA; CDP-DG(i-17:0/i-20:0); Coenzyme A; Cytidine monophosphate; Cytidine triphosphate; Dihydroxyacetone phosphate; Glycerol 3-phosphate; Hydrogen Ion; LysoPA(14:0/0:0); NAD; NADH; PG(16:0/16:0); Phosphate; Pyrophosphate; Tetradecanoyl-CoA ; Water

Description:
Cardiolipin (CL) is an important component of the inner mitochondrial membrane where it constitutes about 20% of the total lipid composition. It is essential for the optimal function of numerous enzymes that are involved in mitochondrial energy metabolism (Wikipedia). Cardiolipin biosynthesis occurs mainly in the mitochondria, but there also exists an alternative synthesis route for CDP-diacylglycerol that takes place in the endoplasmic reticulum. This second route may supplement this pathway. All membrane-localized enzymes are coloured dark green in the image. First, dihydroxyacetone phosphate (or glycerone phosphate) from glycolysis is used by the cytosolic enzyme glycerol-3-phosphate dehydrogenase [NAD(+)] to synthesize sn-glycerol 3-phosphate. Second, the mitochondrial outer membrane enzyme glycerol-3-phosphate acyltransferase esterifies an acyl-group to the sn-1 position of sn-glycerol 3-phosphate to form 1-acyl-sn-glycerol 3-phosphate (lysophosphatidic acid or LPA). Third, the enzyme 1-acyl-sn-glycerol-3-phosphate acyltransferase converts LPA into phosphatidic acid (PA or 1,2-diacyl-sn-glycerol 3-phosphate) by esterifying an acyl-group to the sn-2 position of the glycerol backbone. PA is then transferred to the inner mitochondrial membrane to continue cardiolipin synthesis. Fourth, magnesium-dependent phosphatidate cytidylyltransferase catalyzes the conversion of PA into CDP-diacylglycerol. Fifth, CDP-diacylglycerol--glycerol-3-phosphate 3-phosphatidyltransferase synthesizes phosphatidylglycerophosphate (PGP). Sixth, phosphatidylglycerophosphatase and protein-tyrosine phosphatase dephosphorylates PGP to form phosphatidylglycerol (PG). Last, cardiolipin synthase catalyzes the synthesis of cardiolipin by transferring a phosphatidyl group from a second CDP-diacylglycerol to PG. It requires a divalent metal cation cofactor.

References:
PMID 16678169, PMID 21173190, PMID 22409430, PMID 16460752